Amino sugar and nucleotide sugar metabolism in Candidatus Protochlamydia naegleriophila
Subsystem of KBase model GCF_001499655.1, a genome-scale metabolic model of Candidatus Protochlamydia naegleriophila. It holds 10 reactions and 10 genes.
The model file names no subsystems; reactions are grouped by the subsystem or pathway that their identifiers have in BiGG, VMH, KEGG or MetaCyc, so a group may be only a fragment of its pathway.

- H2O + N-Acetyl-D-glucosamine 6-phosphate ⇌ Acetate + D-Glucosamine phosphate in the cytosol. N-Acetyl-D-glucosamine-6-phosphate amidohydrolase (EC 3.5.1.25), encoded by PNK_RS07225.
- D-Glucosamine1-phosphate ⇌ D-Glucosamine phosphate in the cytosol. D-Glucosamine 1-phosphate 1,6-phosphomutase (EC 5.4.2.10), encoded by PNK_RS02740.
- H2O + Phosphoenolpyruvate + N-Acetyl-D-mannosamine → Phosphate + Neu5Ac in the cytosol. phosphoenolpyruvate:N-acetyl-D-mannosamine C-(1-carboxyvinyl)transferase (phosphate-hydrolysing, 2-carboxy-2-oxoethyl-forming) (EC 2.5.1.56, 4.1.3.19), encoded by PNK_RS02940.
- CTP + Neu5Ac → PPi + H+ + CMP-N-acetylneuraminate in the cytosol. CTP:N-acetylneuraminate cytidylyltransferase (EC 2.7.7.43), encoded by PNK_RS05020.
- NADP + UDP-MurNAc ⇌ NADPH + H+ + UDP-N-acetylglucosamine enolpyruvate in the cytosol. UDP-N-acetylmuramate:NADP+ oxidoreductase (EC 1.1.1.158, 1.3.1.98), encoded by PNK_RS07950.
- UDP-N-acetylglucosamine + Phosphoenolpyruvate ⇌ Phosphate + UDP-N-acetylglucosamine enolpyruvate in the cytosol. Phosphoenolpyruvate:UDP-N-acetyl-D-glucosamine 1-carboxyvinyl-transferase (EC 2.5.1.7), encoded by PNK_RS01185.
- H2O + Chitobiose → 2 N-Acetyl-D-glucosamine in the cytosol. chitobiose N-acetylglucosaminohydrolase (EC 3.2.1.52), encoded by PNK_RS10840.
- Acetyl-CoA + D-Glucosamine1-phosphate → CoA + H+ + N-Acetyl-D-glucosamine1-phosphate in the cytosol. Acetyl-CoA:D-glucosamine-1-phosphate N-acetyltransferase (EC 2.3.1.157), encoded by PNK_RS00005.
- UTP + N-Acetyl-D-glucosamine1-phosphate ⇌ PPi + UDP-N-acetylglucosamine in the cytosol. UTP:N-acetyl-alpha-D-glucosamine-1-phosphate uridylyltransferase (EC 2.7.7.23), encoded by PNK_RS00005 or PNK_RS11605.
- UDP-N-acetylglucosamine ⇌ UDP-N-acetyl-D-galactosamine in the cytosol. UDP-N-acetyl-D-glucosamine 4-epimerase (EC 5.1.3.2, 5.1.3.7), encoded by PNK_RS02765.

Genes: PNK_RS05020, PNK_RS02765, PNK_RS07225, PNK_RS02940, PNK_RS07950, PNK_RS01185, PNK_RS10840, PNK_RS00005, PNK_RS02740, PNK_RS11605